One subsystem of . (ModelSEED/MicrobiomeNotebooks), a genome-scale metabolic model of Parabacteroides sp. D13: 16 reactions and 24 genes.
The model file names no subsystems; reactions are grouped by the subsystem or pathway that their identifiers have in BiGG, VMH, KEGG or MetaCyc, so a group may be only a fragment of its pathway.

reaction | equation | compartment | EC | gene rule | PMID
CDPglucose 4,6-hydro-lyase | CDP-glucose → H2O + CDP-4-dehydro-6-deoxy-D-glucose | cytosol | 4.2.1.45 | LOJHAC_08620 | -
UDP-N-acetyl-D-glucosamine 2-epimerase | H2O + UDP-N-acetylglucosamine → UDP + N-Acetyl-D-mannosamine | cytosol | 3.2.1.183, 5.1.3.14 | LOJHAC_05035 or LOJHAC_08300 or LOJHAC_08940 or LOJHAC_09585 | -
N-Acetylneuraminate pyruvate-lyase (N-acetyl-D-mannosamine-forming) | Neu5Ac ⇌ Pyruvate + N-Acetyl-D-mannosamine | cytosol | 2.7.1.59, 4.1.3.3, 4.2.1.66 | LOJHAC_17740 | -
phosphoenolpyruvate:N-acetyl-D-mannosamine C-(1-carboxyvinyl)transferase (phosphate-hydrolysing, 2-carboxy-2-oxoethyl-forming) | H2O + Phosphoenolpyruvate + N-Acetyl-D-mannosamine → Phosphate + Neu5Ac | cytosol | 2.5.1.56, 4.1.3.19 | LOJHAC_22890 | -
N-acetyl-D-glucosamine 2-epimerase | N-Acetyl-D-glucosamine ⇌ N-Acetyl-D-mannosamine | cytosol | 2.7.1.59, 5.1.3.8 | LOJHAC_17745 | -
N-acetylmuramate 6-phosphate hydro-lyase (N-acetyl-D-glucosamine 6-phosphate forming) | H2O + MurNAc 6-phosphate ⇌ H+ + D-Lactate + N-Acetyl-D-glucosamine 6-phosphate | cytosol | 4.2.1.126 | LOJHAC_00390 | -
N-Acetyl-D-glucosamine-6-phosphate amidohydrolase | H2O + N-Acetyl-D-glucosamine 6-phosphate ⇌ Acetate + D-Glucosamine phosphate | cytosol | 3.5.1.25 | LOJHAC_07340 or LOJHAC_07345 or LOJHAC_19420 | -
D-glucosamine-6-phosphate aminohydrolase (ketol isomerizing) | H2O + D-Glucosamine phosphate → NH3 + D-fructose-6-phosphate | cytosol | 3.5.99.6 | LOJHAC_07335 or LOJHAC_21460 | -
D-Glucosamine 1-phosphate 1,6-phosphomutase | D-Glucosamine1-phosphate ⇌ D-Glucosamine phosphate | cytosol | 5.4.2.10 | LOJHAC_05710 | -
N-Acetyl-D-glucosamine 6-phosphate 2-epimerase | N-Acetyl-D-glucosamine 6-phosphate ⇌ N-Acetylmannosamine 6-phosphate | cytosol | 5.1.3.9 | LOJHAC_12285 | -
UDP-N-acetyl-D-glucosamine 2-epimerase | UDP-N-acetylglucosamine ⇌ UDP-N-acetyl-D-mannosamine | cytosol | 5.1.3.14 | LOJHAC_05035 or LOJHAC_08300 or LOJHAC_08940 or LOJHAC_09585 | -
UDP-N-acetyl-D-mannosamine:NAD+ 1-oxidoreductase | H2O + 2 NAD + UDP-N-acetyl-D-mannosamine ⇌ 2 NADH + 3 H+ + UDP-N-acetyl-D-mannosaminouronate | cytosol | 1.1.1.-, 1.1.1.336 | LOJHAC_05040 or LOJHAC_09590 or LOJHAC_05040 or LOJHAC_09590 | -
UDP-N-acetylmuramate:NADP+ oxidoreductase | NADP + UDP-MurNAc ⇌ NADPH + H+ + UDP-N-acetylglucosamine enolpyruvate | cytosol | 1.1.1.158, 1.3.1.98 | LOJHAC_02230 or LOJHAC_02230 | -
Phosphoenolpyruvate:UDP-N-acetyl-D-glucosamine 1-carboxyvinyl-transferase | UDP-N-acetylglucosamine + Phosphoenolpyruvate → Phosphate + UDP-N-acetylglucosamine enolpyruvate | cytosol | 2.5.1.7 | LOJHAC_10045 | -
chitobiose N-acetylglucosaminohydrolase | H2O + Chitobiose → 2 N-Acetyl-D-glucosamine | cytosol | 3.2.1.52 | LOJHAC_00045 or LOJHAC_01715 | -
UDP-N-acetyl-D-glucosamine:NAD+ 6-oxidoreductase | H2O + 2 NAD + UDP-N-acetylglucosamine ⇌ 2 NADH + 3 H+ + UDP-N-acetyl-D-glucosaminouronate | cytosol | 1.1.1.136 | LOJHAC_07680 or LOJHAC_08060 | -

Subsystem: Amino sugar and nucleotide sugar metabolism